No description (dengxiao01/model_contorl): Purine and Pyrimidine Biosynthesis
Organism: Gallus gallus
8 reactions and 6 genes.
The model file names no subsystems; reactions are grouped by the subsystem or pathway that their identifiers have in BiGG, VMH, KEGG or MetaCyc, so a group may be only a fragment of its pathway.

1. mnxr108734, EC 6.3.3.1
   2-formamido-N(1)-(5-O-phospho-beta-D-ribosyl)acetamidine + ATP ⇌ 5-amino-1-(5-phospho-beta-D-ribosyl)imidazole + H(+) + ADP + phosphate  (generic compartment 1)
   Genes: GART

2. mnxr188137, EC 2.4.2.14
   5-phospho-alpha-D-ribose 1-diphosphate + L-glutamine + H2O ⇌ 5-phospho-beta-D-ribosylamine + diphosphate + L-glutamate  (generic compartment 1)
   Genes: PPAT;GPAT

3. mnxr190850, EC 6.3.4.2
   UTP + L-glutamine + ATP + H2O ⇌ CTP + 2 H(+) + ADP + L-glutamate + phosphate  (generic compartment 1)
   Genes: CTPS2;RCJMB04_4c5

4. mnxr188247, EC 2.1.2.3, 3.5.4.10
   IMP + H2O ⇌ 5-formamido-1-(5-phospho-D-ribosyl)imidazole-4-carboxamide  (generic compartment 1)
   Genes: ATIC;PURH

5. mnxr190625, EC 2.1.2.3
   (6S)-10-formyltetrahydrofolate + 5-amino-1-(5-phospho-beta-D-ribosyl)imidazole-4-carboxamide ⇌ (6S)-5,6,7,8-tetrahydrofolate + 5-formamido-1-(5-phospho-D-ribosyl)imidazole-4-carboxamide  (generic compartment 1)
   Genes: ATIC;PURH

6. mnxr192666, EC 6.3.4.4
   IMP + GTP + L-aspartate + 2 H(+) ⇌ GDP + N6-(1,2-Dicarboxyethyl)-AMP + phosphate  (generic compartment 1)
   Genes: ADSS2;ADSS;RCJMB04_17e23

7. mnxr190613, EC 4.3.2.2
   N6-(1,2-Dicarboxyethyl)-AMP ⇌ 4 H(+) + AMP + fumarate  (generic compartment 1)
   Genes: ADSL

8. mnxr189171, EC 4.3.2.2
   5-amino-1-(5-phospho-beta-D-ribosyl)imidazole-4-carboxamide + fumarate ⇌ (2S)-2-[5-amino-1-(5-phospho-beta-D-ribosyl)imidazole-4-carboxamido]succinate  (generic compartment 1)
   Genes: ADSL